One subsystem of AGORA2 Streptococcus salivarius K12, a genome-scale metabolic model of Streptococcus salivarius K12, version 2.01: 30 reactions and 43 genes.

reaction | equation | compartment | EC | gene rule | PMID
6-phospho-beta-glucosidase | H2O + Salicin 6-phosphate -> 2-(Hydroxymethyl)phenol + D-Glucose 6-phosphate | cytosol | 3.2.1.86 | RSSL_RS08405 or WP_002890915.1 or WP_002891683.1 or RSSL_RS05100 | -
alpha-D-Glucose 6-phosphate ketol-isomerase | D-Glucose 6-phosphate <-> beta-D-glucose 6-phosphate | cytosol | 5.3.1.9 | RSSL_RS01110 or WP_002883580.1 | -
beta-D-Glucose 6-phosphate ketol-isomerase | beta-D-glucose 6-phosphate <-> D-Fructose 6-phosphate | cytosol | 5.3.1.9 | RSSL_RS01110 or WP_002883580.1 | -
Phosphofructokinase | ATP + D-Fructose 6-phosphate -> ADP + D-Fructose 1,6-bisphosphate + H+ | cytosol | 2.7.1.11 | 1200793.3.860_22.peg | -
Fructose-Bisphosphate Aldolase | D-Fructose 1,6-bisphosphate <-> Dihydroxyacetone phosphate + Glyceraldehyde 3-phosphate | cytosol | 4.1.2.13 | 1200793.3.1884_5.peg | -
Triose-Phosphate Isomerase | Dihydroxyacetone phosphate <-> Glyceraldehyde 3-phosphate | cytosol | 5.3.1.1 | 1200793.3.448_45.peg | -
glyceraldehyde-3-phosphate dehydrogenase (NADP+) irreversible | Glyceraldehyde 3-phosphate + H2O + NADP+ -> 3-Phospho-D-glycerate + 2 H+ + NADPH | cytosol | - | RSSL_RS04125 | -
Phosphoglycerate Kinase | 3-Phospho-D-glycerate + ATP <-> 3-Phospho-D-glyceroyl phosphate + ADP | cytosol | 2.7.2.3 | 1200793.3.1780_30.peg | -
Glyceraldehyde-3-Phosphate Dehydrogenase | Glyceraldehyde 3-phosphate + NAD+ + phosphate <-> 3-Phospho-D-glyceroyl phosphate + H+ + NADH | cytosol | 1.2.1.12, 1.2.1.59 | 1200793.3.1782_11.peg | -
D-Glyceraldehyde-3-phosphate:NADP+ oxidoreductase(phosphorylating) | Glyceraldehyde 3-phosphate + NADP+ + phosphate <-> 3-Phospho-D-glyceroyl phosphate + H+ + NADPH | cytosol | 1.2.1.13, 1.2.1.59 | 1200793.3.773_12.peg | -
Phosphoglycerate Mutase | D-Glycerate 2-phosphate <-> 3-Phospho-D-glycerate | cytosol | 5.4.2.1, 5.4.2.11, 5.4.2.12 | 1200793.3.851_33.peg or 1200793.3.854_33.peg | -
Glucose-6-Phosphate Isomerase | D-Glucose 6-phosphate <-> D-Fructose 6-phosphate | cytosol | 5.3.1.9 | 1200793.3.177_27.peg | -
Phosphoglucomutase | D-Glucose 1-phosphate <-> D-Glucose 6-phosphate | cytosol | 5.4.2.2, 5.4.2.5, 5.4.2.8 | RSSL_RS06075 or WP_002891141.1 | -
Salicin 6 phosphate glucohydrolase | H2O + Salicin 6-phosphate -> 2-(Hydroxymethyl)phenol + beta-D-glucose 6-phosphate | cytosol | 3.2.1.86 | (WP_002890915.1 or RSSL_RS08405 or RSSL_RS05100 or WP_002891683.1) or (RSSL_RS05100 or WP_002891683.1 or WP_002890915.1 or RSSL_RS08405) | -
Arbutin 6-phosphate glucohydrolase | Arbutin 6-phosphate + H2O -> D-Glucose 6-phosphate + Hydroquinone | cytosol | 3.2.1.86 | RSSL_RS05100 or WP_002891683.1 or WP_002890915.1 or RSSL_RS08405 | -
Arbutin 6-phosphate glucohydrolase | Arbutin 6-phosphate + H2O -> beta-D-glucose 6-phosphate + Hydroquinone | cytosol | 3.2.1.86 | (RSSL_RS08405 or WP_002890915.1 or WP_002891683.1 or RSSL_RS05100) or (WP_002890915.1 or RSSL_RS08405 or RSSL_RS05100 or WP_002891683.1) | -
Acetyl Coenzyme A Synthetase | Acetate + ATP + CoA -> Acetyl-CoA + AMP + Diphosphate | cytosol | 6.2.1.1 | - | -
pyruvate dehydrogenase (dihydrolipoamide) reversible | S-Acetyldihydrolipoamide + CoA <-> Acetyl-CoA + dihydrolipoamide | cytosol | 2.3.1.12 | RSSL_RS03630 or RSSL_RS05170 | -
pyruvate dehydrogenase (dihydrolipoamide dehydrogenase) | dihydrolipoamide + NAD+ -> H+ + lipoamide + NADH | cytosol | 1.8.1.4 | RSSL_RS03615 or RSSL_RS05175 or RSSL_RS02800 | -
alcohol dehydrogenase (ethanol) | Ethanol + NAD+ <-> Acetaldehyde + H+ + NADH | cytosol | 1.1.1.1, 1.1.1.71 | (RSSL_RS09655 or RSSL_RS05825) or (RSSL_RS05825 or RSSL_RS09655) | -
6-phospho-beta-glucosidase | 6-Phospho-beta-D-glucosyl-(1,4)-D-glucose + H2O -> D-Glucose 6-phosphate + D-glucose | cytosol | 3.2.1.86 | (WP_002890915.1 or RSSL_RS08405 or RSSL_RS05100 or WP_002891683.1) or (WP_002891683.1 or RSSL_RS05100 or RSSL_RS08405 or WP_002890915.1) | -
aldose 1-epimerase (glucose), reversible | beta D-glucose <-> D-glucose | cytosol | 5.1.3.3 | WP_002886199.1 | -
Hexokinase (D-Glucose:ATP) | ATP + D-glucose -> ADP + D-Glucose 6-phosphate + H+ | cytosol | 2.7.1.1, 2.7.1.2 | RSSL_RS04015 or WP_037597664.1 | -
Enolase | D-Glycerate 2-phosphate <-> H2O + Phosphoenolpyruvate | cytosol | 4.2.1.11 | 1200793.3.606_3.peg | -
Pyruvate Kinase | ADP + H+ + Phosphoenolpyruvate -> ATP + Pyruvate | cytosol | 2.7.1.40 | 1200793.3.861_36.peg | -
L-Lactate Dehydrogenase | L-lactate + NAD+ <-> H+ + NADH + Pyruvate | cytosol | 1.1.1.27 | (WP_004182359.1 or RSSL_RS03365 or RSSL_RS06225 or WP_037597594.1) or (WP_004182359.1 or RSSL_RS03365 or RSSL_RS06225 or WP_037597594.1) | -
fructose-1-phosphate kinase | ATP + D-Fructose 1-phosphate -> ADP + D-Fructose 1,6-bisphosphate + H+ | cytosol | 2.7.1.56 | (RSSL_RS08155 or WP_002885581.1 or WP_002891617.1 or RSSL_RS02065) and unknown gene | -
glucose-1-phosphate adenylyltransferase | ATP + D-Glucose 1-phosphate + H+ -> ADP alpha-D-glucoside(2-) + Diphosphate | cytosol | 2.7.7.27 | RSSL_RS07215 and (WP_002884548.1 or RSSL_RS07220) | -
ATPD-glucose 6-phosphotransferase | ATP + beta D-glucose -> ADP + beta-D-glucose 6-phosphate + H+ | cytosol | 2.7.1.1 | WP_037597664.1 or RSSL_RS04015 | -
Phosphofructokinase | ATP + D-Tagatose 6-phosphate -> ADP + H+ + D-Tagatose 1,6-biphosphate | cytosol | 2.7.1.11 | (unknown gene and (WP_002891617.1 or RSSL_RS02065 or WP_002885581.1 or RSSL_RS08155)) or (WP_037597712.1 or RSSL_RS04565) | -

Subsystem: Glycolysis/gluconeogenesis